blankName (saracardoso/Metabolic_Models): C5-branched dibasic acid metabolism
Organism: Homo sapiens
8 reactions and 3 genes.

- (3S)-citramalyl-CoA → H2O + itaconyl-CoA in the mitochondria. MAR08664 (EC 4.2.1.56), no gene assigned. Closed in the default model.
- CoA + GTP + itaconate ⇌ GDP + itaconyl-CoA + Pi in the mitochondria. MAR08662 (EC 6.2.1.5), encoded by (SUCLG1 and SUCLG2) or (SUCLA2 and SUCLG1).
- ADP + itaconyl-CoA + Pi ⇌ ATP + CoA + itaconate in the mitochondria. MAR08663 (EC 6.2.1.5), encoded by (SUCLG1 and SUCLG2) or (SUCLA2 and SUCLG1).
- (3S)-citramalyl-CoA → H2O + mesaconyl-CoA in the mitochondria. MAR08665 (EC 4.2.1.56), no gene assigned. Closed in the default model.
- ADP + mesaconyl-CoA + Pi ⇌ ATP + CoA + mesaconate in the mitochondria. MAR08667 (EC 6.2.1.5), encoded by (SUCLG1 and SUCLG2) or (SUCLA2 and SUCLG1).
- CoA + GTP + mesaconate ⇌ GDP + mesaconyl-CoA + Pi in the mitochondria. MAR08668 (EC 6.2.1.5), encoded by (SUCLG1 and SUCLG2) or (SUCLA2 and SUCLG1).
- H2O + mesaconyl-CoA → acetyl-CoA + pyruvate in the mitochondria. MAR08669, no gene assigned. Closed in the default model.
- (3S)-citramalyl-CoA → acetyl-CoA + pyruvate in the mitochondria. MAR08666 (EC 4.1.3.25), no gene assigned. Closed in the default model.

Genes: SUCLG1, SUCLG2, SUCLA2